AGORA2 Salmonella enterica subsp enterica serovar Agona str 50 E 08: Exchange/demand reaction
Organism: Salmonella enterica subsp enterica serovar Agona str 50 E 08
223 reactions and 110 genes.

1. Demand for ATP, Cytosolic
   ATP + H2O -> ADP + H+ + phosphate  (cytosol)

2. DNA replication
   -> DNA replication  (cytosol)
   Genes: SA50_RS14555 and SA50_RS19725 and SA50_RS12855 and unknown genes and SA50_RS27745 and (SA50_RS27100 or WP_000059093.1) and (SA50_RS27085 or WP_000072046.1) and SA50_RS16045 and SA50_RS27710 and SA50_RS21125 and unknown gene and SA50_RS20380 and SA50_RS16320 and SA50_RS27095 and unknown gene and SA50_RS13190 and (SA50_RS25270 or WP_000918865.1) and unknown genes and SA50_RS11505 and (WP_001281271.1 or SA50_RS17755)

3. Protein biosynthesis
   -> Protein biosynthesis  (cytosol)
   Genes: SA50_RS12150 and unknown gene and SA50_RS28020 and SA50_RS20865 and SA50_RS28050 and SA50_RS15290 and (SA50_RS21195 or SA50_RS07220) and SA50_RS15690 and SA50_RS12155 and SA50_RS04970 and SA50_RS28000 and SA50_RS28025 and SA50_RS28035 and (SA50_RS19720 or SA50_RS21200) and SA50_RS27995 and SA50_RS25275 and SA50_RS28045 and SA50_RS09810 and SA50_RS27105 and SA50_RS28070 and SA50_RS28040 and SA50_RS09240 and SA50_RS28010 and SA50_RS27940 and SA50_RS09035 and SA50_RS27485 and SA50_RS27950 and SA50_RS28030 and SA50_RS27630 and SA50_RS27955 and SA50_RS27480 and SA50_RS15275 and unknown gene and SA50_RS26210 and SA50_RS15285 and SA50_RS12140 and SA50_RS27620 and SA50_RS18460 and SA50_RS27975 and SA50_RS08620 and SA50_RS27490 and unknown gene and SA50_RS13335 and SA50_RS17195 and (SA50_RS27910 or WP_001285165.1) and SA50_RS28005 and SA50_RS13630 and SA50_RS26200 and SA50_RS22395 and SA50_RS23695 and SA50_RS27980 and SA50_RS28055 and SA50_RS17210 and SA50_RS09235 and SA50_RS28065 and SA50_RS13165 and SA50_RS13670 and SA50_RS28060 and SA50_RS10035 and SA50_RS12145 and SA50_RS27960 and SA50_RS24710 and SA50_RS12665 and SA50_RS05205 and SA50_RS20370 and SA50_RS13330 and SA50_RS09040 and SA50_RS23690 and SA50_RS27990 and (SA50_RS27465 or SA50_RS26770) and SA50_RS27985 and SA50_RS28015 and unknown gene and SA50_RS27970 and SA50_RS09815 and SA50_RS12160 and SA50_RS13265

4. RNA transcription
   -> RNA transcription  (cytosol)
   Genes: SA50_RS27495 and SA50_RS25300 and unknown gene and SA50_RS17200 and unknown gene and SA50_RS27500 and (WP_001120159.1 or SA50_RS25265) and SA50_RS06940 and unknown gene and SA50_RS22880 and (SA50_RS09310 or WP_001031038.1) and (WP_000239725.1 or SA50_RS27110) and SA50_RS27945

Boundary reactions, cytosol, leaves the system: 4-Hydroxy-benzyl alcohol; 5-deoxyribose; 5-Methylthio-D-ribose; S-Adenosyl-4-methylthio-2-oxobutanoate; Hydroquinone; Sodium; Biotin; 5-Deoxyadenosine; [ThiS protein].

Boundary reactions, extracellular space, both ways: (S)-propane-1,2-diol; 1,5-Diaminopentane; 2-Dehydro-3-deoxy-D-gluconate; 2-Demethylmenaquinone 8; (3,4-dihydroxyphenyl)acetate; L-dopa; 3-Hydroxyphenylacetate; 4-Aminobutanoate; 5-Aminosalicylic Acid (Mesalamine); 5-Fluorouracil; 7-Aminoclonazepam; chenodeoxycholate; Acetate; N-Acetyl-5-Aminosalicylic Acid; Acetaldehyde; N-acetyl-D-glucosamine; N-Acetylisoniazid; N-acetylneuraminate; Adenine; Adenosine; Adenosylcobalamin; 2-Oxoglutarate; D-alanine; L-alanine; L-alanyl-L-aspartate; L-alanyl-L-glutamine; L-alanyl-L-glutamate; L-alanylglycine; L-alanyl-L-histidine; L-alanyl-L-leucine; L-alanyl-L-threonine; Allantoin; 7-Amino Nitrozepam; L-arabinose; Arabinotriose; Arbutin; L-arginine; L-aspartate; benzoate; Benzamide; calcium(2+); Cob(I)alamin; Cob(II)alamin; Cadmium; L-cysteinylglycine; Chloramphenicol; Cholate; Citrate; Chloride; Carbon dioxide; Co2+; L-Carnitine; cytosine; crotonobetaine; Cu2+; L-cysteine; Cytidine; Clonazepam; 2-deoxyadenosine; Deoxycytidine; Gemcitabine; 2,2-Difluorodeoxyuridine; glycochenodeoxycholate; Deoxyguanosine; Deoxyinosine; Dimethyl sulfide; Dimethyl sulfoxide; Dopamine; 2-deoxy-D-ribose; Deoxyuridine; Ethanolamine; Ethanol; 5-Fluorocytosine; Fe2+; Fe3+; Ferrichrome; Formate; D-Fructose; L-Fucose 1-phosphate; L-fucose; Fumarate; D-Glucose 6-phosphate; D-Galactose; D-Galactarate; galactitol; D-Galacturonate; D-Glucosamine; gamma-butyrobetaine; glycolaldehyde; glycocholate; D-glucose; D-gluconate; D-glucarate(2-); D-glucuronate; L-glutamine; L-glutamate; Glycine; Glycyl-L-asparagine; Glycyl-L-aspartate; glycine betaine; Glycerol; Glycerol 3-phosphate; Gly-Cys; Glycyl-L-glutamine; Glycyl-L-glutamate; Glycylleucine; Glycyl-L-methionine; Glycylphenylalanine; Glycylproline; Glycyl-L-tyrosine; Guanosine; proton; Water; Hydrogen sulfide; Hexadecanoate (n-C16:0); Hg2+; L-histidine; Hypoxanthine; L-Idonate; L-isoleucine; myo-inositol; Inosine; Isoniazid; potassium; D-lactate; L-lactate; L-leucine; L-lysine; L-malate; Maltose; Maltohexaose; maltotriose; D-Mannose; D-Mannose 6-phosphate; mannotriose (beta-1,4); Melibiose; methanol; D-Methionine; L-methionine; L-methionyl-L-alanine; L-methionine-R-sulfoxide; L-Methionine Sulfoxide; magnesium; Mn2+; D-Mannitol; Menaquinone 8; Sodium; Nitrosochloramphenicol; Ammonium; nickel.

Boundary reactions, extracellular space, both ways: NMN; Nitrite; Nitrate; Nitrazepam, Benzalin, Neozepam; O2; Oxaloacetate; octadecanoate (n-C18:0); Ornithine; oxalate(2-); Lead; p-Cresol; L-phenylalanine; Protoheme; hydrogenphosphate; Pimelate; (R)-Pantothenate; Propionate; Diphosphate; Phenylpropanoate; L-proline; Putrescine; Pyruvate; D-ribose; L-Rhamnose; Salicin; D-glucitol; selenate; selenite; D-serine; L-serine; Siroheme; sulfate; Spermidine; Succinate; Sucrose; Taurine; taurocholate; taurochenodeoxycholate; Thiamin; L-threonine; Thymidine; trimethylamine; Trimethylamine N-oxide; Trehalose; L-tryptophan; thiosulfate(2-); tetradecanoate (n-C14:0); L-tyrosine; uracil; Uridine; L-valine; Xanthine; xanthosine; aldehydo-D-xylose; Zinc.

Boundary reactions, cytosol, both ways: Produced biomass; Peptidoglycan polymer (n-1 subunits); 5,6-Dimethylbenzimidazole; Sulfur; Thiocarboxy-[ThiS protein].